One subsystem of AraGEM (desmondlun/MOST), a genome-scale metabolic model of Arabidopsis thaliana: 4 reactions.

1. difusion
   Oxygen_c [cytosol] ⇌ Oxygen_ext [external]

2. TCM27
   Oxygen_c [cytosol] ⇌ Oxygen_m [mitochondrion]

3. TCP25
   Oxygen_c [cytosol] ⇌ Oxygen_p [plastid]

4. TCX12
   Oxygen_c [cytosol] ⇌ Oxygen_x [peroxisome]

Subsystem: Oxigen transport